A KEGG organism pathway
Organism: Erythrobacter sp. KY5 (Prokaryotes > Bacteria > Alphaproteobacteria > Erythrobacter)
The steps and any description are KEGG's general ones. This genome's genes are matched to them by orthology.
Only part of this genome's gene assignments is listed here.

Genes:
CD351_13725: RNA degradosome polyphosphate kinase [K00937; EC 2.7.4.1]
pnp (CD351_13475): polyribonucleotide nucleotidyltransferase [K00962; EC 2.7.7.8]
CD351_06690: polynucleotide adenylyltransferase [K00970; EC 2.7.7.19]
CD351_09645: phosphopyruvate hydratase [K01689; EC 4.2.1.11]
rho (CD351_02080): transcription termination factor Rho [K03628]
recQ (CD351_00310): DNA helicase RecQ [K03654; EC 5.6.2.4]
groL (CD351_00910): chaperonin GroEL [K04077; EC 5.6.1.7]
CD351_11120: DEAD/DEAH box helicase [K05592; EC 5.6.2.7]
CD351_10650: ribonuclease E/G [K08300; EC 3.1.26.12]
CD351_08715: DEAD/DEAH box helicase [K11927; EC 5.6.2.7]
CD351_10070: ribonuclease R [K12573; EC 3.1.13.1]
ppk2 (CD351_03060): polyphosphate kinase 2 [K22468; EC 2.7.4.34]

The pathway described above: RNA degradation - Erythrobacter sp. KY5
KEGG pathway erk03018
Class: Genetic Information Processing > Folding, sorting and degradation
